NAD metabolism in Enterococcus faecium E2883
Subsystem of AGORA2 Enterococcus faecium E2883, a genome-scale metabolic model of Enterococcus faecium E2883, version 2.01. It holds 10 reactions and 8 genes.

reaction | equation | compartment | EC | gene rule | PMID
NADK: NAD Kinase | ATP + NAD+ => ADP + H+ + NADP+ | cytosol | 2.7.1.23 | OKK_RS15085 | -
NADK2: NAD kinase (dTTP) | dTTP + NAD+ => dTDP + H+ + NADP+ | cytosol | 2.7.1.23 | OKK_RS15085 | -
NPR: NADH peroxidase | Hydrogen peroxide + H+ + NADH => 2 H2O + NAD+ | cytosol | - | OKK_RS05975 | -
PNP: Purine-Nucleoside Phosphorylase | phosphate + N-Ribosylnicotinamide <=> H+ + Nicotinamide + alpha-D-Ribose 1-phosphate | cytosol | 2.4.2.-, 2.4.2.1 | OKK_RS17315 or OKK_RS17320 | -
NNAM: nicotinamidase | H2O + Nicotinamide => Nicotinate + Ammonium | cytosol | 3.5.1.19 | OKK_RS06770 | -
NAPRT: NAPRTase | H+ + Nicotinate + 5-Phospho-alpha-D-ribose 1-diphosphate => Nicotinate D-ribonucleotide + Diphosphate | cytosol | 2.4.2.11 | OKK_RS15415 | -
NNATr: Nicotinate-Nucleotide Adenylyltransferase | ATP + H+ + Nicotinate D-ribonucleotide => Deamino-NAD+ + Diphosphate | cytosol | 2.7.7.1, 2.7.7.18 | 1138922.3.653_4.peg | -
NADS1: NAD synthase (nh3) | ATP + Deamino-NAD+ + Ammonium => AMP + H+ + NAD+ + Diphosphate | cytosol | 6.3.1.5, 6.3.5.1 | 1138922.3.1990.peg | -
NNDMBRT: Nicotinate-nucleotide dimethylbenzimidazole phosphoribosyltransferase | 5,6-Dimethylbenzimidazole + Nicotinate D-ribonucleotide => N1-(5-Phospho-alpha-D-ribosyl)-5,6-dimethylbenzimidazole + H+ + Nicotinate | cytosol | 2.4.2.21 | - | -
NP1_r: nucleotide phosphatase | H+ + Nicotinate + alpha-D-Ribose 1-phosphate <=> Nicotinate D-ribonucleoside + phosphate | cytosol | 2.4.2.1 | OKK_RS17315 or OKK_RS17320 | -